Cardiolipin Biosynthesis CL(i-12:0/i-21:0/i-21:0/i-14:0) (SMP0054248, PW055156)

Organism: Homo sapiens
Category: Disease

Reactions and transport
1. NADH + Dihydroxyacetone phosphate + Hydrogen Ion => NAD + Glycerol 3-phosphate; enzyme: Glycerol-3-phosphate dehydrogenase [NAD(+)], cytoplasmic (GPD1)
2. Isododecanoyl-CoA + Glycerol 3-phosphate => Coenzyme A + LPA(i-12:0/0:0); enzyme: Glycerol-3-phosphate acyltransferase 1, mitochondrial (GPAM)
3. LPA(i-12:0/0:0) + Isoheneicosanoyl-CoA => Coenzyme A + PA(i-12:0/i-21:0); enzyme: 1-acyl-sn-glycerol-3-phosphate acyltransferase epsilon (AGPAT5)
4. Cytidine triphosphate + PA(i-12:0/i-21:0) => CDP-DG(i-12:0/i-21:0) + Pyrophosphate; enzyme: Phosphatidate cytidylyltransferase 2 (CDS2); EC 2.7.7.41
5. CDP-DG(i-12:0/i-21:0) + Glycerol 3-phosphate => Cytidine monophosphate + PGP(i-12:0/i-21:0); enzyme: CDP-diacylglycerol--glycerol-3-phosphate 3-phosphatidyltransferase, mitochondrial (PGS1); EC 2.7.8.5
6. Water + PGP(i-12:0/i-21:0) => Phosphate + PG(i-12:0/i-21:0); enzyme: Phosphatidylglycerophosphatase and protein-tyrosine phosphatase 1 (PTPMT1)
7. CDP-DG(i-21:0/i-14:0) + PG(i-12:0/i-21:0) => Cytidine monophosphate + CL(i-12:0/i-21:0/i-21:0/i-14:0); enzyme: Cardiolipin synthase (CRLS1)

Linked pathways
Glycolysis via Dihydroxyacetone phosphate

Proteins
Phosphatidate cytidylyltransferase 2 (CDS2, O95674); Cardiolipin synthase (CRLS1, Q9UJA2); CDP-diacylglycerol--glycerol-3-phosphate 3-phosphatidyltransferase, mitochondrial (PGS1, Q32NB8); Glycerol-3-phosphate acyltransferase 1, mitochondrial (GPAM, Q9HCL2); Glycerol-3-phosphate dehydrogenase [NAD(+)], cytoplasmic (GPD1, P21695); Phosphatidylglycerophosphatase and protein-tyrosine phosphatase 1 (PTPMT1, Q8WUK0); 1-acyl-sn-glycerol-3-phosphate acyltransferase epsilon (AGPAT5, Q9NUQ2)

Metabolites
CDP-DG(i-12:0/i-21:0); CDP-DG(i-21:0/i-14:0); CL(i-12:0/i-21:0/i-21:0/i-14:0); Coenzyme A; Cytidine monophosphate; Cytidine triphosphate; Dihydroxyacetone phosphate; Glycerol 3-phosphate; Hydrogen Ion; Isododecanoyl-CoA; Isoheneicosanoyl-CoA; LPA(i-12:0/0:0); NAD; NADH; PA(i-12:0/i-21:0); PG(i-12:0/i-21:0); PGP(i-12:0/i-21:0); Phosphate; Pyrophosphate; Water

Summary
Cardiolipin (CL) is an important component of the inner mitochondrial membrane where it constitutes about 20% of the total lipid composition. It is essential for the optimal function of numerous enzymes that are involved in mitochondrial energy metabolism. (Wikipedia) Cardiolipin biosynthesis occurs mainly in the mitochondria, but there also exists an alternative synthesis route for CDP-diacylglycerol that takes place in the endoplasmic reticulum. This second route may supplement this pathway. All membrane-localized enzymes are coloured dark green in the image. First, dihydroxyacetone phosphate (or glycerone phosphate) from glycolysis is used by the cytosolic enzyme glycerol-3-phosphate dehydrogenase [NAD(+)] to synthesize sn-glycerol 3-phosphate. Second, the mitochondrial outer membrane enzyme glycerol-3-phosphate acyltransferase esterifies an acyl-group to the sn-1 position of sn-glycerol 3-phosphate to form 1-acyl-sn-glycerol 3-phosphate (lysophosphatidic acid or LPA). Third, the enzyme 1-acyl-sn-glycerol-3-phosphate acyltransferase converts LPA into phosphatidic acid (PA or 1,2-diacyl-sn-glycerol 3-phosphate) by esterifying an acyl-group to the sn-2 position of the glycerol backbone. PA is then transferred to the inner mitochondrial membrane to continue cardiolipin synthesis. Fourth, magnesium-dependent phosphatidate cytidylyltransferase catalyzes the conversion of PA into CDP-diacylglycerol. Fifth, CDP-diacylglycerol--glycerol-3-phosphate 3-phosphatidyltransferase synthesizes phosphatidylglycerophosphate (PGP). Sixth, phosphatidylglycerophosphatase and protein-tyrosine phosphatase dephosphorylates PGP to form phosphatidylglycerol (PG). Last, cardiolipin synthase catalyzes the synthesis of cardiolipin by transferring a phosphatidyl group from a second CDP-diacylglycerol to PG. It requires a divalent metal cation cofactor. Newly synthesized cardiolipins undergo remodeling, a process carried out by the enzyme tafazzin. A mutated tafazzin gene disrupts this post-synthetic remodeling and causes Barth syndrome (BTHS), an X-linked human disease (PMID: 16973164). BTHS patients seem to lack acyl specificity and consequently, many potential cardiolipin species can exist (PMID: 16226238).

References
PMID 16678169, PMID 21173190, PMID 22409430, PMID 18238778, PMID 16460752, PMID 24549054, PMID 7772607, PMID 14702039, PMID 17974005